AGORA2 Lachnoclostridium nov ERR2230115: Glyoxylate and dicarboxylate metabolism
Organism: Lachnoclostridium nov ERR2230115
4 reactions and 6 genes.
Reactions are grouped by the subsystem they have in other AGORA2 strains.

1. Glyoxylate Oxidase
   glyoxylate + Water + Nicotinamide adenine dinucleotide -> 2 proton + Nicotinamide adenine dinucleotide - reduced + oxalate(2-)  (cytoplasm)
   Genes: ERR2230115.contigs.RAST.CDS.1172

2. lacaldehyde reductase (S-propane-1,2-diol forming), EC 1.1.1.77
   proton + (S)-lactaldehyde + Nicotinamide adenine dinucleotide - reduced <-> (S)-propane-1,2-diol + Nicotinamide adenine dinucleotide  (cytoplasm)
   Genes: ERR2230115.contigs.RAST.CDS.2082

3. Phosphoglycolate Phosphatase, EC 3.1.3.18
   2-phosphonatoglycolate(3-) + Water -> glycolate + hydrogenphosphate  (cytoplasm)
   Genes: ERR2230115.contigs.RAST.CDS.2593 or ERR2230115.contigs.RAST.CDS.3296

4. L(+)-tartrate dehydratase, EC 4.2.1.32
   L-tartrate -> Water + Oxaloacetate  (cytoplasm)
   Genes: ERR2230115.contigs.RAST.CDS.1542 or ERR2230115.contigs.RAST.CDS.1543